Achromobacter xylosoxidans GCA_016403305.1 (cristalzucsd/Achromobacter_xylosoxidans): Metabolite Repair
Organism: Achromobacter xylosoxidans
8 reactions and 2 genes.
The model file names no subsystems; reactions are grouped by the subsystem or pathway that their identifiers have in BiGG, VMH, KEGG or MetaCyc, so a group may be only a fragment of its pathway.

1. NADH hydratase (NADHHR)
   H2O + Nicotinamide adenine dinucleotide - reduced => (R)-NADHX  (cytoplasm)
   Genes: G_QQE60218__46__1 [QQE60218.1]

2. NADHX epimerase (NADHXE)
   Adenosine 5'-(3-{5-[(2S)-5-carbamoyl-2-hydroxy-3,4-dihydropyridin-1-yl]-5-deoxy-?-D-ribofuranosyl} dihydrogen diphosphate) <=> (R)-NADHX  (cytoplasm)
   Genes: G_QQE55851__46__1 [QQE55851.1]

3. NADPH hydratase (NADPHHR)
   H2O + Nicotinamide adenine dinucleotide phosphate - reduced => (R)-NADPHX  (cytoplasm)
   Genes: G_QQE60218__46__1 [QQE60218.1]

4. NADPHX epimerase (NADPHXE)
   (R)-NADPHX <=> (S)-NADPHX  (cytoplasm)
   Genes: G_QQE55851__46__1 [QQE55851.1]

5. NADPHX dehydratase (NADPHXD)
   ADP + (S)-NADPHX => H+ + Phosphate + Nicotinamide adenine dinucleotide phosphate - reduced + AMP  (cytoplasm)
   Genes: G_QQE55851__46__1 [QQE55851.1]

6. NADPH hydratase (NADPHHS)
   H2O + Nicotinamide adenine dinucleotide phosphate - reduced => (S)-NADPHX  (cytoplasm)
   Genes: G_QQE60218__46__1 [QQE60218.1]

7. NADH hydratase (NADHHS)
   H2O + Nicotinamide adenine dinucleotide - reduced => Adenosine 5'-(3-{5-[(2S)-5-carbamoyl-2-hydroxy-3,4-dihydropyridin-1-yl]-5-deoxy-?-D-ribofuranosyl} dihydrogen diphosphate)  (cytoplasm)
   Genes: G_QQE60218__46__1 [QQE60218.1]

8. NADHX dehydratase (NADHXD)
   ADP + Adenosine 5'-(3-{5-[(2S)-5-carbamoyl-2-hydroxy-3,4-dihydropyridin-1-yl]-5-deoxy-?-D-ribofuranosyl} dihydrogen diphosphate) => H+ + Phosphate + Nicotinamide adenine dinucleotide - reduced + AMP  (cytoplasm)
   Genes: G_QQE55851__46__1 [QQE55851.1]